ubiquinol-8 biosynthesis (eukaryotic) in Anaerocolumna xylanovorans
Subsystem of 100134.0 (lanl/friendlyNets), a genome-scale metabolic model of Anaerocolumna xylanovorans. It holds 3 reactions.
The model file names no subsystems; reactions are grouped by the subsystem or pathway that their identifiers have in BiGG, VMH, KEGG or MetaCyc, so a group may be only a fragment of its pathway.

- NADPH + O2 + H+ + 3-Octaprenyl-4-hydroxybenzoate => 3,4-dihydroxy-5-all-trans-octaprenylbenzoate + H2O + NADP in the cytosol. RXN-9277 (EC 1.14.13.-), no gene assigned.
- S-Adenosyl-L-methionine + 3,4-dihydroxy-5-all-trans-octaprenylbenzoate => S-Adenosyl-homocysteine + H+ + 3-(3,7,11,15,19,23-octamethyltetracosa-2,6,10,14,18,22-hexaenyl) -4-hydroxy-5-methoxy-benzoic acid in the cytosol. 3-octaprenyl-4,5-dihydroxybenzoate methyltransferase (EC 2.1.1.114), no gene assigned.
- 3-(3,7,11,15,19,23-octamethyltetracosa-2,6,10,14,18,22-hexaenyl) -4-hydroxy-5-methoxy-benzoic acid + H+ => CO2 + 2-Octaprenyl-6-methoxyphenol in the cytosol. RXN-9283 (EC 4.1.1.-), no gene assigned.